Terpenoid backbone biosynthesis in Bacteroides caccae
Subsystem of KBase model GCF_002222615.2, a genome-scale metabolic model of Bacteroides caccae. It holds 14 reactions and 10 genes.
The model file names no subsystems; reactions are grouped by the subsystem or pathway that their identifiers have in BiGG, VMH, KEGG or MetaCyc, so a group may be only a fragment of its pathway.

reaction | equation | compartment | EC | gene rule | PMID
rxn04996_c0: dimethyallyl diphosphate:NADP+ oxidoreductase | NADPH + H+ + 1-Hydroxy-2-methyl-2-butenyl 4-diphosphate -> H2O + NADP + DMAPP | cytosol | 1.17.1.2 | CGC64_RS18160 | -
rxn00830_c0: Isopentenyl-diphosphate delta3-delta2-isomerase | Isopentenyldiphosphate <-> DMAPP | cytosol | 5.3.3.2 | CGC64_RS06635 and CGC64_RS07260 | -
rxn01213_c0: Dimethylallyl-diphosphate:isopentenyl-diphosphate | Isopentenyldiphosphate + DMAPP -> PPi + H+ + Geranyldiphosphate | cytosol | 2.5.1.1 | CGC64_RS18145 | -
rxn01466_c0: Geranyl-diphosphate:isopentenyl-diphosphate geranyltrans-transferase | Isopentenyldiphosphate + Geranyldiphosphate -> PPi + H+ + Farnesyldiphosphate | cytosol | 2.5.1.10 | CGC64_RS18145 | -
rxn01486_c0: trans,trans-Farnesyl-diphosphate:isopentenyl-diphosphate farnesyltranstransferase | Isopentenyldiphosphate + Farnesyldiphosphate -> PPi + H+ + Geranylgeranyl diphosphate | cytosol | 2.5.1.29 | CGC64_RS18145 | -
rxn09345_c0: Undecaprenyl diphosphate synthase | 8 Isopentenyldiphosphate + Farnesyldiphosphate <-> 8 PPi + 8 H+ + Bactoprenyl diphosphate | cytosol | 2.5.1.31 | CGC64_RS05500 and CGC64_RS03910 | -
rxn13477_c0: (2E,6E)-farnesyl-diphosphate:isopentenyl-diphosphate farnesyltranstransferase (adding 3 isopentenyl units) | 3 Isopentenyldiphosphate + Farnesyldiphosphate -> 3 PPi + 3 H+ + all-trans-Hexaprenyl diphosphate | cytosol | 2.5.1.83 | - | -
rxn03958_c0: 1-Deoxy-D-xylulose-5-phosphate isomeroreductase | NADP + 2-C-methyl-D-erythritol4-phosphate <-> NADPH + H+ + 1-deoxy-D-xylulose5-phosphate | cytosol | 1.1.1.267 | CGC64_RS17845 | -
rxn08352_c0: 1-hydroxy-2-methyl-2-(E)-butenyl 4-diphosphate reductase (dmpp) | NADH + H+ + 1-Hydroxy-2-methyl-2-butenyl 4-diphosphate -> H2O + NAD + DMAPP | cytosol | 1.17.1.2 | CGC64_RS18160 | -
rxn08756_c0: isopentenyl-diphosphate:NAD+ oxidoreductase | NADH + H+ + 1-Hydroxy-2-methyl-2-butenyl 4-diphosphate -> H2O + NAD + Isopentenyldiphosphate | cytosol | 1.17.1.2 | CGC64_RS18160 | -
rxn03907_c0: CTP: 2-C-Methyl-D-erythritol 4-phosphate cytidylyltransferase | CTP + 2-C-methyl-D-erythritol4-phosphate <-> PPi + 4--cytidine5-diphospho-2-C-methyl-D-erythritol | cytosol | 2.7.7.60 | CGC64_RS06315 | -
rxn03908_c0: ATP:4-(Cytidine 5'-diphospho)-2-C-methyl-D-erythritol 2-phosphotransferase | ATP + 4--cytidine5-diphospho-2-C-methyl-D-erythritol <-> ADP + H+ + 2-phospho-4--cytidine5-diphospho-2-C-methyl-D-erythritol | cytosol | 2.7.1.148 | CGC64_RS12130 | -
rxn03910_c0: 2-Phospho-4-(cytidine 5'-diphospho)-2-C-methyl-D-erythritol CMP-lyase (cyclizing) | 2-phospho-4--cytidine5-diphospho-2-C-methyl-D-erythritol <-> CMP + 2-C-methyl-D-erythritol2-4-cyclodiphosphate | cytosol | 4.6.1.12 | CGC64_RS06155 | -
rxn04113_c0: isopentenyl-diphosphate:NAD(P)+ oxidoreductase | NADPH + H+ + 1-Hydroxy-2-methyl-2-butenyl 4-diphosphate -> H2O + NADP + Isopentenyldiphosphate | cytosol | 1.17.1.2 | CGC64_RS18160 | -